A KEGG organism pathway
Organism: Serratia marcescens subsp. marcescens Db11 (Prokaryotes > Bacteria > Enterobacteria > Serratia)
Genes are placed on KEGG's reference pathway by orthology. The organism may not use every step.

## Interactions and regulation (reference wiring, genes placed by orthology)
* Key: -> activation, -| inhibition, => induced expression, =| repressed expression, --- binding, -+- dissociation, ..> indirect effect, -/- lost interaction, ... state change.
* C18G peptide -> phoQ
* phoQ -> phoP
* phoP => SMDB11_0251 [pagP]; arnB; arnC; arnA; arnD; arnT; arnE; arnF
* SMDB11_4311 [prtC] group (SMDB11_4311 [prtC], SMDB11_1367 [prtC], SMDB11_1606 [prtC], SMDB11_2486 [prtC]) -| LL-37
* pmrB -> pmrA
* pmrA => arnB; arnC; arnA; arnD; arnT; arnE; arnF; SMDB11_1478 [eptA]
* sapA --- sapB
* sapD --- sapB
* sapF --- sapC
* cutF -> cpxA
* cpxA -> cpxR
* cpxR => amiC group (amiC, amiA, amiB, SMDB11_2478 [amiABC]); SMDB11_1459 [ldtA_B_C_E]; degP; dsbA/SMDB11_0239 [dsbA]; ppiA
* sdeX/SMDB11_1743 [acrA] --- sdeY/SMDB11_1742 [acrB]
* the complex of sdeX/SMDB11_1743 [acrA] + sdeY/SMDB11_1742 [acrB] --- tolC
* lpxA -> KDO2-lipid A

## Genes
* phoQ (SMDB11_1293): sensory histidine kinase in two-component regulatory system with PhoP [K07637; EC 2.7.13.3]
* phoP (SMDB11_1294): DNA-binding response regulator in two-component regulatory system with PhoQ [K07660]
* eptB (SMDB11_4239): phosphoethanolamine transferase [K12975; EC 2.7.8.42]
* SMDB11_0251: putative lipid A palmitoyl transferase precursor [K12973; EC 2.3.1.251]
* arnB (SMDB11_1428): uridine 5'-(beta-1-threo-pentapyranosyl-4-ulosediphosphate) aminotransferase, PLP-dependent [K07806; EC 2.6.1.87]
* arnC (SMDB11_1429): undecaprenyl phosphate-L-Ara4FN transferase [K10012; EC 2.4.2.53]
* arnA (SMDB11_1430): fused UDP-L-Ara4Nformyltransferase/UDP-GlcAC-4'-decarboxylase [K10011; EC 2.1.2.13, 1.1.1.305]
* arnD (SMDB11_1431): putative polysaccharide deacetylase [K13014; EC 3.5.1.-]
* arnT (SMDB11_1432): 4-amino-4-deoxy-L-arabinose transferase [K07264; EC 2.4.2.43]
* arnE (SMDB11_1433): subunit of ArnE/ArnFundecaprenyl-phosphate-alpha-L-Ara4N flippase [K12962]
* arnF (SMDB11_1434): subunit of ArnE/ArnFundecaprenyl-phosphate-alpha-L-Ara4N flippase [K12963]
* pmrB (SMDB11_4529): two-component system sensor kinase [K07643; EC 2.7.13.3]
* pmrA (SMDB11_4530): two-component system response regulator [K07771]
* SMDB11_1478: putative sulfatase [K03760; EC 2.7.8.43]
* sapA (SMDB11_1880): predicted antimicrobial peptide transporter subunit [K19226]
* sapB (SMDB11_1881): peptide ABC transporter, permease protein [K19227]
* sapC (SMDB11_1882): peptide ABC transporter, permease protein [K19228]
* sapD (SMDB11_1883): peptide ABC transporter, ATP-binding protein [K19229]
* sapF (SMDB11_1884): predicted antimicrobial peptide transporter subunit [K19230]
* SMDB11_4311: serralysin precursor [K01406; EC 3.4.24.40]
* SMDB11_1367: serralysin precursor [K01406; EC 3.4.24.40]
* SMDB11_1606: extracellular metalloproteinase [K01406; EC 3.4.24.40]
* SMDB11_2486: extracellular metalloproteinase [K01406; EC 3.4.24.40]
* cutF (SMDB11_3148): copper homeostasis lipoprotein [K06079]
* cpxA (SMDB11_4035): two-component system sensor kinase [K07640; EC 2.7.13.3]
* cpxR (SMDB11_4034): two-component system response regulator [K07662]
* amiC (SMDB11_3204): N-acetylmuramoyl-L-alanine amidase [K01448; EC 3.5.1.28]
* SMDB11_2478: N-acetylmuramoyl-L-alanine amidase [K01448; EC 3.5.1.28]
* amiA (SMDB11_2859): probable N-acetylmuramoyl-L-alanine amidase [K01448; EC 3.5.1.28]
* amiB (SMDB11_4479): N-acetylmuramoyl-L-alanine amidase II [K01448; EC 3.5.1.28]
* SMDB11_1459: putative exported protein [K19236]
* degP (SMDB11_0106): serine endoprotease [K04771; EC 3.4.21.107]
* SMDB11_0239: thiol:disulfide interchange protein [K03673; EC 1.8.4.15]
* dsbA (SMDB11_4101): periplasmic protein disulfide isomerase I [K03673; EC 1.8.4.15]
* ppiA (SMDB11_3835): peptidyl-prolyl cis-trans isomerase A [K03767; EC 5.2.1.8]
* SMDB11_1743: multidrug efflux protein [K03585]
* sdeX (SMDB11_0370): multidrug efflux pump SdeX [K03585]
* SMDB11_1742: multidrug efflux system protein [K18138]
* sdeY (SMDB11_0369): multidrug efflux pump SdeY [K18138]
* tolC (SMDB11_3509): transport channel [K12340]
* lpxA (SMDB11_3166): UDP-N-acetylglucosamine acyltransferase [K00677; EC 2.3.1.129]

Name of this pathway: Cationic antimicrobial peptide (CAMP) resistance - Serratia marcescens subsp. marcescens Db11
KEGG pathway smac01503
Class: Human Diseases > Drug resistance: antimicrobial

Cationic antimicrobial peptides (CAMPs) play an important role in host defense against microbial infection and are key components of the innate immune response. These are found among all classes of life ranging from prokaryotes to humans. In addition to the natural peptides, thousands of synthetic variants have been produced. CAMPs weaken the integrity of the bacterial inner and outer membranes and subsequently kill bacterial cells. On the other hand, bacteria have developed a number of mechanisms against CAMPs. These resistance mechanisms include decreased affinity to CAMPs by substitution of anionic cell surface constituents with cationic molecules; biosynthesis and crosslinking of cell envelope components; external trapping mechanisms that bind or neutralize the CAMPs by direct secretion of proteins, or the release of CAMPs binding molecules from the host cell surface; membrane efflux pumps; and production of peptidases.
